Pathway: Nucleotide excision repair - Pseudomonas fluorescens A506
KEGG pathway pfc03420
Organism: Pseudomonas fluorescens A506 (Prokaryotes > Bacteria > other Gammaproteobacteria > Pseudomonas)
Genes are placed on KEGG's reference pathway by orthology. The organism may not use every step.
Class: Genetic Information Processing > Replication and repair

Genes:
  mfd (PflA506_1579): transcription-repair coupling factor [K03723; EC 5.6.2.4]
  uvrA_1 (PflA506_2365): excinuclease ABC subunit [K03701]
  uvrA_2 (PflA506_4794): excinuclease ABC subunit [K03701]
  uvrB (PflA506_3521): excinuclease ABC subunit [K03702]
  uvrC (PflA506_2156): excinuclease ABC subunit [K03703]
